Cardiolipin Biosynthesis CL(18:0/18:0/22:5(4Z,7Z,10Z,13Z,16Z)/22:5(7Z,10Z,13Z,16Z,19Z)) (SMP0069526, PW070539)

Organism: Mus musculus
Category: Metabolic

Summary:
Cardiolipin (CL) is an important component of the inner mitochondrial membrane where it constitutes about 20% of the total lipid composition. It is essential for the optimal function of numerous enzymes that are involved in mitochondrial energy metabolism (Wikipedia). Cardiolipin biosynthesis occurs mainly in the mitochondria, but there also exists an alternative synthesis route for CDP-diacylglycerol that takes place in the endoplasmic reticulum. This second route may supplement this pathway. All membrane-localized enzymes are coloured dark green in the image. First, dihydroxyacetone phosphate (or glycerone phosphate) from glycolysis is used by the cytosolic enzyme glycerol-3-phosphate dehydrogenase [NAD(+)] to synthesize sn-glycerol 3-phosphate. Second, the mitochondrial outer membrane enzyme glycerol-3-phosphate acyltransferase esterifies an acyl-group to the sn-1 position of sn-glycerol 3-phosphate to form 1-acyl-sn-glycerol 3-phosphate (lysophosphatidic acid or LPA). Third, the enzyme 1-acyl-sn-glycerol-3-phosphate acyltransferase converts LPA into phosphatidic acid (PA or 1,2-diacyl-sn-glycerol 3-phosphate) by esterifying an acyl-group to the sn-2 position of the glycerol backbone. PA is then transferred to the inner mitochondrial membrane to continue cardiolipin synthesis. Fourth, magnesium-dependent phosphatidate cytidylyltransferase catalyzes the conversion of PA into CDP-diacylglycerol. Fifth, CDP-diacylglycerol--glycerol-3-phosphate 3-phosphatidyltransferase synthesizes phosphatidylglycerophosphate (PGP). Sixth, phosphatidylglycerophosphatase and protein-tyrosine phosphatase dephosphorylates PGP to form phosphatidylglycerol (PG). Last, cardiolipin synthase catalyzes the synthesis of cardiolipin by transferring a phosphatidyl group from a second CDP-diacylglycerol to PG. It requires a divalent metal cation cofactor.

Reactions and transport:
1. NADH + Dihydroxyacetone phosphate + Hydrogen Ion => NAD + Glycerol 3-phosphate; catalyst: Glycerol-3-phosphate dehydrogenase [NAD(+)], cytoplasmic (Gpd1)
2. Stearoyl-CoA + Glycerol 3-phosphate => Coenzyme A + LPA(18:0/0:0); catalyst: Glycerol-3-phosphate acyltransferase 1, mitochondrial (Gpam)
3. Stearoyl-CoA + LPA(18:0/0:0) => Coenzyme A + PA(18:0/18:0); catalyst: 1-acyl-sn-glycerol-3-phosphate acyltransferase epsilon (Agpat5)
4. Transport: PA(18:0/18:0) [Mitochondrial Outer Membrane] => PA(18:0/18:0) [Mitochondrial Inner Membrane]
5. Cytidine triphosphate + PA(18:0/18:0) => Pyrophosphate + CDP-DG(18:0/18:0); catalyst: Phosphatidate cytidylyltransferase 2 (Cds2); EC 2.7.7.41
6. CDP-DG(18:0/18:0) + Glycerol 3-phosphate => Cytidine monophosphate + PGP(18:0/18:0); catalyst: CDP-diacylglycerol--glycerol-3-phosphate 3-phosphatidyltransferase, mitochondrial (Pgs1); EC 2.7.8.5
7. Water + PGP(18:0/18:0) => PG(18:0/18:0) + Phosphate; catalyst: Phosphatidylglycerophosphatase and protein-tyrosine phosphatase 1 (Ptpmt1)
8. PG(18:0/18:0) + CDP-DG(22:5(4Z,7Z,10Z,13Z,16Z)/22:5(7Z,10Z,13Z,16Z,19Z)) => Cytidine monophosphate + CL(18:0/18:0/22:5(4Z,7Z,10Z,13Z,16Z)/22:5(7Z,10Z,13Z,16Z,19Z)); catalyst: Cardiolipin synthase (CMP-forming) (Crls1)

Linked pathways:
Glycolysis via Dihydroxyacetone phosphate

Proteins:
Glycerol-3-phosphate acyltransferase 1, mitochondrial (Gpam, Q61586); Phosphatidylglycerophosphatase and protein-tyrosine phosphatase 1 (Ptpmt1, Q66GT5); CDP-diacylglycerol--glycerol-3-phosphate 3-phosphatidyltransferase, mitochondrial (Pgs1, Q8BHF7); Phosphatidate cytidylyltransferase 2 (Cds2, Q99L43); 1-acyl-sn-glycerol-3-phosphate acyltransferase epsilon (Agpat5, Q9D1E8); Cardiolipin synthase (CMP-forming) (Crls1, Q80ZM8); Glycerol-3-phosphate dehydrogenase [NAD(+)], cytoplasmic (Gpd1, P13707)

Metabolites:
CDP-DG(18:0/18:0); CDP-DG(22:5(4Z,7Z,10Z,13Z,16Z)/22:5(7Z,10Z,13Z,16Z,19Z)); CL(18:0/18:0/22:5(4Z,7Z,10Z,13Z,16Z)/22:5(7Z,10Z,13Z,16Z,19Z)); Coenzyme A; Cytidine monophosphate; Cytidine triphosphate; Dihydroxyacetone phosphate; Glycerol 3-phosphate; Hydrogen Ion; LPA(18:0/0:0); NAD; NADH; PA(18:0/18:0); PG(18:0/18:0); PGP(18:0/18:0); Phosphate; Pyrophosphate; Stearoyl-CoA; Water